Sulfur metabolism in Legionella pneumophila str. Corby
Subsystem of 400673.7 (emmamglass/PATHGENN), a genome-scale metabolic model of Legionella pneumophila str. Corby. It holds 3 reactions and 5 genes.
The model file names no subsystems; reactions are grouped by the subsystem or pathway that their identifiers have in BiGG, VMH, KEGG or MetaCyc, so a group may be only a fragment of its pathway.
Gene identifiers with a prefix, such as ipo:Ilyop_2771, appear to be sequence matches in KEGG and can belong to other species.

reaction | equation | compartment | EC | gene rule | PMID
thiosulfate:cyanide sulfurtranserase | HCN + H2S2O3 <-> Thiocyanate + H+ + Sulfite | cytosol | 2.8.1.1 | ipo:Ilyop_2771 or frf:LO80_06760 or mara:D0851_11880 | -
alkanesulfonate, reduced-FMN:oxygen oxidoreductase | Alkanesulfonate + O2 + FMNH2 <-> H2O + FMN + Sulfite + RCHO | cytosol | 1.14.14.5 | pam:PANA_1376 | -
hydrogen-sulfide:flavocytochrome c oxidoreductase | 2 Cytochrome c3+ + H2S <-> S + H+ + 2 Cytochrome c2+ | cytosol | 1.8.2.3 | adh:CK627_11995 | -

Genes: ipo:Ilyop_2771, frf:LO80_06760, mara:D0851_11880, adh:CK627_11995, pam:PANA_1376